Cell wall biosynthesis in Bifidobacterium animalis lactis V9
Subsystem of AGORA2 Bifidobacterium animalis lactis V9, a genome-scale metabolic model of Bifidobacterium animalis lactis V9, version 2.01. It holds 35 reactions and 17 genes.

reaction | equation | compartment | EC | gene rule | PMID
CDPGLYCGPT: CDP-glycerol polyglycerophosphate glycerophosphotransferase | N-Acetyl-beta-D-mannosaminyl-1,4-N-acetyl-D- glucosaminyldiphosphoundecaprenol + 45 CDPglycerol ⇌ 45 CMP + 45 H+ + Prenol-45n teichoic acid | cytosol | - | - | -
ALAPGPL: D-alanine-polyphosphoribitol ligase | 45 D-alanine + 45 ATP + Prenol-45n teichoic acid → 45 AMP + 45 H2O + 45 Diphosphate + Prenol-45n teichoic acid-alanine substituted | cytosol | - | - | -
TECAAE: Teichoic acid D-alanine substituted export | Peptidoglycan polymer (n-1 subunits) + Prenol-45n teichoic acid-alanine substituted ⇌ glycerol teichoic acid (n=45), linked, D-ala substituted + Undecaprenyl phosphate | cytosol | - | 573236.5.peg.1525 | -
ACGAMT: UDP-N-acetylglucosamine:undecaprenylphosphate N-acetylglucosamine -1-phosphate transferase | UDP-N-acetyl-alpha-D-glucosamine(2-) + Undecaprenyl phosphate → UMP + Undecaprenyl diphospho N-acetyl-glucosamine | cytosol | 2.7.8.33 | 573236.5.peg.539 | -
TECA4S: Minor teichoic acid synthesis (n=30) | H2O + 30 UDP-N-acetyl-D-galactosamine(2-) + 30 UDPglucose ⇌ minor teichoic acid (acetylgalactosamine glucose phosphate, n=30) + 30 UDP + 30 UMP | cytosol | - | - | -
PAPPT2: phospho-N-acetylmuramoyl-pentapeptide-transferase (gamma-glutamate) | UDP-N-acetylmuramoyl-L-alanyl-gamma-D-glutamyl-L-lysyl-D-alanyl-D-alanine + Undecaprenyl phosphate → Undecaprenyl-diphospho-N-acetylmuramoyl-L-alanyl-gamma-D-glutamyl-L-lysyl-D-alanyl-D-alanine + UMP | cytosol | 2.7.8.13 | 573236.5.peg.1216 | -
UAGPT2: UDP-N-acetylglucosamine-N-acetylmuramyl-(pentapeptide)pyrophosphoryl-undecaprenol N-acetylglucosamine transferase | Undecaprenyl-diphospho-N-acetylmuramoyl-L-alanyl-gamma-D-glutamyl-L-lysyl-D-alanyl-D-alanine + UDP-N-acetyl-alpha-D-glucosamine(2-) → H+ + Undecaprenyl-diphospho-N-acetylmuramoyl-(N-acetylglucosamine)-L-alanyl-gamma-D-glutamyl-L-lysyl-D-alanyl-D-alanine + UDP | cytosol | 2.4.1.227 | 573236.5.peg.1213 | -
GLNSP2: glutamine synthetase (uaaGgla) | ATP + Ammonium + Undecaprenyl-diphospho-N-acetylmuramoyl-(N-acetylglucosamine)-L-alanyl-gamma-D-glutamyl-L-lysyl-D-alanyl-D-alanine → ADP + H+ + phosphate + Undecaprenyl-diphospho-N-acetylmuramoyl-(N-acetylglucosamine)-L-alanyl-D-isoglutaminyl-L-lysyl-D-alanyl-D-alanine | cytosol | 6.3.1.2 | 573236.5.peg.717 or 573236.5.peg.1233 | -
PAPPT3: phospho-N-acetylmuramoyl-pentapeptide-transferase (meso-2,6-diaminopimelate) | Undecaprenyl phosphate + UDP-N-acetylmuramoyl-L-alanyl-D-glutamyl-meso-2,6-diaminopimeloyl-D-alanyl-D-alanine → Undecaprenyl-diphospho-N-acetylmuramoyl-L-alanyl-D-glutamyl-meso-2,6-diaminopimeloyl-D-alanyl-D-alanine + UMP | cytosol | 2.7.8.13 | 573236.5.peg.1216 | -
UAGPT3: UDP-N-acetylglucosamine-N-acetylmuramyl-(pentapeptide)pyrophosphoryl-undecaprenol N-acetylglucosamine transferase | UDP-N-acetyl-alpha-D-glucosamine(2-) + Undecaprenyl-diphospho-N-acetylmuramoyl-L-alanyl-D-glutamyl-meso-2,6-diaminopimeloyl-D-alanyl-D-alanine → H+ + Undecaprenyl-diphospho-N-acetylmuramoyl-(N-acetylglucosamine)-L-ala-D-glu-meso-2,6-diaminopimeloyl-D-ala-D-ala + UDP | cytosol | 2.4.1.227 | 573236.5.peg.1213 | -
GLNSP3: glutamine synthetase (uaagmda) | ATP + Ammonium + Undecaprenyl-diphospho-N-acetylmuramoyl-(N-acetylglucosamine)-L-ala-D-glu-meso-2,6-diaminopimeloyl-D-ala-D-ala → ADP + H+ + phosphate + Undecaprenyl-diphospho-N-acetylmuramoyl-(N-acetylglucosamine)-L-alanyl-D-glutaminyl-meso-2,6-diaminopimeloyl-D-alanyl-D-alanine | cytosol | 6.3.1.2 | 573236.5.peg.717 or 573236.5.peg.1233 | -
PEPGLY: Peptidoglycan subunit synthesis | Peptidoglycan polymer (n-1 subunits) + H+ + Undecaprenyl-diphospho-N-acetylmuramoyl-(N-acetylglucosamine)-L-ala-D-glu-meso-2,6-diaminopimeloyl-D-ala-D-ala → Peptidoglycan polymer (n subunits) + CO2 + Undecaprenyl diphosphate | cytosol | - | 573236.5.peg.1371 or 573236.5.peg.225 | -
UDCPDP: undecaprenyl-diphosphatase | H2O + Undecaprenyl diphosphate → H+ + phosphate + Undecaprenyl phosphate | cytosol | 3.6.1.27 | 573236.5.peg.843 | -
TECAGE: Teichoic acid glucose substituted export | Peptidoglycan polymer (n-1 subunits) + Prenol-45n teichoic acid-glucose substituted ⇌ glycerol teichoic acid (n=45), linked, glucose substituted + Undecaprenyl phosphate | cytosol | - | 573236.5.peg.1525 | -
TECAUE: Teichoic acid unsubstituted export | Peptidoglycan polymer (n-1 subunits) + Prenol-45n teichoic acid ⇌ glycerol teichoic acid (n=45), linked, unsubstituted + Undecaprenyl phosphate | cytosol | - | 573236.5.peg.1525 | -
PGPGT: Polyglycerol-phosphate alpha-glucosyltransferase | Prenol-45n teichoic acid + 45 UDPglucose ⇌ 45 H+ + Prenol-45n teichoic acid-glucose substituted + 45 UDP | cytosol | - | - | -
G1PACT: glucosamine-1-phosphate N-acetyltransferase | Acetyl-CoA + D-Glucosamine 1-phosphate → N-Acetyl-D-glucosamine 1-phosphate + CoA + H+ | cytosol | 2.3.1.157 | 573236.5.peg.760 | -
GLNSP1: glutamine synthetase (uaaAgld) | ATP + Ammonium + Undecaprenyl-diphospho-N-acetylmuramoyl-(N-acetylglucosamine)-L-alanyl-D-glutamyl-L-lysyl-D-alanyl-D-alanine → ADP + H+ + phosphate + Undecaprenyl-diphospho-N-acetylmuramoyl-(N-acetylglucosamine)-L-alanyl-D-glutaminyl-L-lysyl-D-alanyl-D-alanine | cytosol | 6.3.1.2 | 573236.5.peg.717 or 573236.5.peg.1233 | -
PGAMT: phosphoglucosamine mutase | D-Glucosamine 1-phosphate ⇌ D-Glucosamine 6-phosphate | cytosol | 5.4.2.10 | 573236.5.peg.1339 | -
TDPDRE: DTDP-4-Dehydrorhamnose 3, 5-Epimerase | dTDP-4-dehydro-6-deoxy-alpha-D-glucose(2-) → dTDP-4-dehydro-6-deoxy-L-mannose(2-) | cytosol | 5.1.3.13 | 573236.5.peg.1392 | -
TECA5S140: myristoyl-lipoteichoic acid synthesis (n=24), linked, N-acetylglucosamine substituted | Myristoyllipoteichoic acid (n=24), linked, unsubstituted + 24 UDP-N-acetyl-alpha-D-glucosamine(2-) ⇌ 24 H+ + Myristoyllipoteichoic acid (n=24), linked, N-acetyl-D-glucosamine + 24 UDP | cytosol | 2.7.8.- | 573236.5.peg.539 | -
TECA5S160: palmitoyl-lipoteichoic acid synthesis (n=24), linked, N-acetylglucosamine substituted | Palmitoyllipoteichoic acid (n=24), linked, unsubstituted + 24 UDP-N-acetyl-alpha-D-glucosamine(2-) ⇌ 24 H+ + Palmitoyllipoteichoic acid (n=24), linked, N-acetyl-D-glucosamine + 24 UDP | cytosol | 2.7.8.- | 573236.5.peg.539 | -
TECA5S180: stearoyl-lipoteichoic acid synthesis (n=24), linked, N-acetylglucosamine substituted | Stearoyllipoteichoic acid (n=24), linked, unsubstituted + 24 UDP-N-acetyl-alpha-D-glucosamine(2-) ⇌ 24 H+ + Stearoyllipoteichoic acid (n=24), linked, N-acetyl-D-glucosamine + 24 UDP | cytosol | 2.7.8.- | 573236.5.peg.539 | -
TECA5SAI15: anteisopentadecanoyl-lipoteichoic acid synthesis (n=24), linked, N-acetylglucosamine substituted | Anteisopentadecanoyllipoteichoic acid (n=24), linked, unsubstituted + 24 UDP-N-acetyl-alpha-D-glucosamine(2-) ⇌ Anteisopentadecanoyllipoteichoic acid (n=24), linked, N-acetyl-D-glucosamine + 24 H+ + 24 UDP | cytosol | 2.7.8.- | 573236.5.peg.539 | -
TECA5SAI17: anteisoheptadecanoyl-lipoteichoic acid synthesis (n=24), linked, N-acetylglucosamine substituted | Anteisoheptadecanoyllipoteichoic acid (n=24), linked, unsubstituted + 24 UDP-N-acetyl-alpha-D-glucosamine(2-) ⇌ Anteisoheptadecanoyllipoteichoic acid (n=24), linked, N-acetyl-D-glucosamine + 24 H+ + 24 UDP | cytosol | 2.7.8.- | 573236.5.peg.539 | -
TECA5SI14: isotetradecanoyl-lipoteichoic acid synthesis (n=24), linked, N-acetylglucosamine substituted | Isotetradecanoyllipoteichoic acid (n=24), linked, unsubstituted + 24 UDP-N-acetyl-alpha-D-glucosamine(2-) ⇌ 24 H+ + Isotetradecanoyllipoteichoic acid (n=24), linked, N-acetyl-D-glucosamine + 24 UDP | cytosol | 2.7.8.- | 573236.5.peg.539 | -
TECA5SI15: isopentadecanoyl-lipoteichoic acid synthesis (n=24), linked, N-acetylglucosamine substituted | Isopentadecanoyllipoteichoic acid (n=24), linked, unsubstituted + 24 UDP-N-acetyl-alpha-D-glucosamine(2-) ⇌ 24 H+ + Isopentadecanoyllipoteichoic acid (n=24), linked, N-acetyl-D-glucosamine + 24 UDP | cytosol | 2.7.8.- | 573236.5.peg.539 | -
TECA5SI16: isohexadecanoyl-lipoteichoic acid synthesis (n=24), linked, N-acetylglucosamine substituted | Isohexadecanoyllipoteichoic acid (n=24), linked, unsubstituted + 24 UDP-N-acetyl-alpha-D-glucosamine(2-) ⇌ 24 H+ + Isohexadecanoyllipoteichoic acid (n=24), linked, N-acetyl-D-glucosamine + 24 UDP | cytosol | 2.7.8.- | 573236.5.peg.539 | -
TECA5SI17: isoheptadecanoyl-lipoteichoic acid synthesis (n=24), linked, N-acetylglucosamine substituted | Isoheptadecanoyllipoteichoic acid (n=24), linked, unsubstituted + 24 UDP-N-acetyl-alpha-D-glucosamine(2-) ⇌ 24 H+ + Isoheptadecanoyllipoteichoic acid (n=24), linked, N-acetyl-D-glucosamine + 24 UDP | cytosol | 2.7.8.- | 573236.5.peg.539 | -
UAPGR: UDP-N-acetylenolpyruvoylglucosamine reductase | H+ + NADPH + UDP-N-acetyl-3-O-(1-carboxyvinyl)-D-glucosamine → NADP+ + UDP-N-acetylmuramate | cytosol | 1.1.1.158 | 573236.5.peg.379 | -
UAMAS: UDP-N-acetylmuramoyl-L-alanine synthetase | L-alanine + ATP + UDP-N-acetylmuramate → ADP + H+ + phosphate + UDP-N-acetylmuramoyl-L-alanine | cytosol | 6.3.2.8 | 573236.5.peg.1212 | -
UAMAGS: UDP-N-acetylmuramoyl-L-alanyl-D-glutamate synthetase | ATP + D-Glutamate + UDP-N-acetylmuramoyl-L-alanine → ADP + H+ + phosphate + UDP-N-acetylmuramoyl-L-alanyl-D-glutamate | cytosol | 6.3.2.9 | 573236.5.peg.1215 | -
UAAGDS: UDP-N-acetylmuramoyl-L-alanyl-D-glutamyl-meso-2,6-diaminopimelate synthetase | meso-2,6-Diaminoheptanedioate + ATP + UDP-N-acetylmuramoyl-L-alanyl-D-glutamate → ADP + H+ + phosphate + UDP-N-acetylmuramoyl-L-alanyl-D-gamma-glutamyl-meso-2,6-diaminopimelate | cytosol | 6.3.2.13 | 573236.5.peg.1218 | -
UGMDDS: UDP-N-acetylmuramoyl-L-alanyl-D-glutamyl-meso-2,6-diaminopimeloyl-D-alanyl-D-alanine synthetase | D-Alanyl-D-alanine + ATP + UDP-N-acetylmuramoyl-L-alanyl-D-gamma-glutamyl-meso-2,6-diaminopimelate → ADP + H+ + phosphate + UDP-N-acetylmuramoyl-L-alanyl-D-glutamyl-meso-2,6-diaminopimeloyl-D-alanyl-D-alanine | cytosol | 6.3.2.15 | 573236.5.peg.1217 | -
UDCPDPS: Undecaprenyl diphosphate synthase | Farnesyl diphosphate + 8 Isopentenyl diphosphate → 8 Diphosphate + Undecaprenyl diphosphate | cytosol | 2.5.1.31 | - | -

Genes: 573236.5.peg.539, 573236.5.peg.760, 573236.5.peg.717, 573236.5.peg.1233, 573236.5.peg.1216, 573236.5.peg.1371, 573236.5.peg.225, 573236.5.peg.1339, 573236.5.peg.1392, 573236.5.peg.1525, 573236.5.peg.1218, 573236.5.peg.1213, 573236.5.peg.1215, 573236.5.peg.1212, 573236.5.peg.379, 573236.5.peg.843, 573236.5.peg.1217